One subsystem of 115711.10 (emmamglass/Bacterial_Pathogens_GENRE_Database), a genome-scale metabolic model of Chlamydia pneumoniae AR39: 18 reactions and 15 genes.
The model file names no subsystems; reactions are grouped by the subsystem or pathway that their identifiers have in BiGG, VMH, KEGG or MetaCyc, so a group may be only a fragment of its pathway.
Gene identifiers with a prefix, such as salx:SALLE_v1c03860, appear to be sequence matches in KEGG and can belong to other species.

reaction | equation | compartment | EC | gene rule | PMID
Phosphoglucomutase | Glucose-1-phosphate <=> D-glucose-6-phosphate | cytosol | 5.4.2.2, 5.4.2.5 | salx:SALLE_v1c03860 | -
Glucose-6-Phosphate Isomerase | D-glucose-6-phosphate <=> beta-D-Glucose 6-phosphate | cytosol | 5.1.3.15, 5.3.1.9 | cpa:CP_0827 | -
Glucose-6-Phosphate Isomerase | beta-D-Glucose 6-phosphate <=> D-fructose-6-phosphate | cytosol | 5.3.1.9 | cpa:CP_0827 | -
2-Phospho-D-glycerate 2,3-phosphomutase | 3-Phosphoglycerate <=> 2-Phospho-D-glycerate | cytosol | 5.4.2.1, 5.4.2.11, 5.4.2.12 | cpn:CPn0863 | -
14-3-2-protein | 2-Phospho-D-glycerate <=> H2O + Phosphoenolpyruvate | cytosol | 4.2.1.11 | cpa:CP_1071 | -
ATP:pyruvate 2-O-phosphotransferase | ADP + Phosphoenolpyruvate + H+ <=> ATP + Pyruvate | cytosol | 2.7.1.40 | cpn:CPn0097 | -
pyruvate dehydrogenase E1 component alpha subunit | Pyruvate + TPP + H+ => 2-Hydroxyethyl-ThPP + CO2 | cytosol | 1.2.4.1, 2.2.1.6, 4.1.1.1 | cpn:CPn0305 or cpn:CPn0304 | -
2-(alpha-Hydroxyethyl)thiamine diphosphate:lipoamide | Lipoamide + 2-Hydroxyethyl-ThPP <=> TPP + S-Acetyldihydrolipoamide | cytosol | 1.2.4.1 | cpn:CPn0305 or cpn:CPn0304 | -
DIHYDLIPACETRANS-RXN | Acetyl-CoA + Dihydrolipoamide <=> CoA + S-Acetyldihydrolipoamide | cytosol | 2.3.1.12 | cpn:CPn0306 | -
Gtp:Oxaloacetate Carboxy-Lyase (Adding Gtp;Phosphoenolpyruvate-Forming) | Oxaloacetate + GTP <=> CO2 + GDP + Phosphoenolpyruvate | cytosol | 4.1.1.32 | cpn:CPn0851 | -
Itp:Oxaloacetate Carboxy-Lyase (Adding Itp; Phosphoenolpyruvate-Forming) | Oxaloacetate + ITP => CO2 + Phosphoenolpyruvate + IDP | cytosol | 4.1.1.32 | cpn:CPn0851 | -
3-PGK | ATP + 3-Phosphoglycerate <=> 1,3-Bisphospho-D-glycerate + ADP | cytosol | 2.7.2.3 | cpn:CPn0679 | -
3-phosphoglyceraldehyde dehydrogenase | NAD + Phosphate + Glyceraldehyde3-phosphate <=> NADH + H+ + 1,3-Bisphospho-D-glycerate | cytosol | 1.2.1.12, 1.2.1.59 | cpn:CPn0624 | -
Enzyme N6-(Dihydrolipoyl)Lysine:Nad+ Oxidoreductase; Dihydrolipoyl Dehydrogenase | NAD + Dihydrolipoamide-E <=> Enzyme N6-(lipoyl)lysine + NADH + H+ | cytosol | 1.8.1.4 | cpn:CPn0833 | -
RXN-6182 | 6-O-phosphonato-alpha-D-glucopyranose <=> 6-O-phosphonato-beta-D-fructofuranose | cytosol | 5.3.1.9 | cpa:CP_0827 | -
6-phosphofructokinase | 6-O-phosphonato-beta-D-fructofuranose + ATP <=> 1,6-di-O-phosphonato-beta-D-fructofuranose + ADP + H+ | cytosol | 2.7.1.11 | cpn:CPn0208 | -
1,6-Diphosphofructose aldolase | 1,6-di-O-phosphonato-beta-D-fructofuranose <=> Glycerone-phosphate + Glyceraldehyde3-phosphate | cytosol | 4.1.2.13 | cpn:CPn0281 | -
Triosephosphate Isomerase | Glyceraldehyde3-phosphate <=> Glycerone-phosphate | cytosol | 5.3.1.1 | cpa:CP_0786 | -

Genes: salx:SALLE_v1c03860, cpn:CPn0208, cpn:CPn0097, cpa:CP_1071, cpn:CPn0305, cpn:CPn0304, cpn:CPn0863, cpn:CPn0281, cpa:CP_0786, cpn:CPn0851, cpn:CPn0679, cpn:CPn0833, cpn:CPn0306, cpa:CP_0827, cpn:CPn0624

Subsystem: Glycolysis / Gluconeogenesis